One subsystem of Path2Models BMID000000140366, a genome-scale metabolic model of Shewanella amazonensis (strain ATCC BAA-1098 / SB2B): 19 reactions and 28 genes.
The model assigns no subsystems; reactions are grouped by the KEGG pathway of their KEGG reaction, so a group may be only a fragment of its pathway. Arrows are two-way because the pipeline did not curate directions.

reaction | equation | compartment | EC | gene rule | PMID
4-imidazolone-5-propanoate amidohydrolase | H(+) + H2O + 4-Imidazolone-5-propanoate ⇌ H(+) + N-formimidoyl-L-glutamate(1-) | intracellular | 3.5.2.7 | Sama_0080 or MetaCyc_GH0T_83_MONOMER | -
N-Formimino-L-glutamate iminohydrolase | H2O + N-formimidoyl-L-glutamate(1-) ⇌ N-formyl-L-glutamate(2-) + NH4(+) | intracellular | 3.5.3.13 | - | -
N-Formyl-L-glutamate amidohydrolase | formate + L-glutamate ⇌ N-formyl-L-glutamate(2-) + H2O | intracellular | 3.5.1.68 | - | -
L-histidine ammonia-lyase (urocanate-forming) | NH4(+) + trans-urocanate ⇌ L-histidine zwitterion | intracellular | 4.3.1.3 | Sama_1631 or Sama_3385 or MetaCyc_GH0T_1693_MONOMER or MetaCyc_GH0T_3510_MONOMER | -
L-histidinal:NAD+ oxidoreductase | H2O + L-histidinal + NAD(+) ⇌ 2 H(+) + NADH(2-) + L-histidine zwitterion | intracellular | 1.1.1.23 | Sama_1942 or MetaCyc_GH0T_2019_MONOMER | -
Imidazole acetaldehyde:NAD+ oxidoreductase | 2 H(+) + NADH(2-) + imidazole-4-acetate ⇌ imidazole-4-acetaldehyde + H2O + NAD(+) | intracellular | 1.2.1.3 | Sama_3435 or MetaCyc_GH0T_2763_MONOMER or MetaCyc_GH0T_3560_MONOMER | -
L-Histidinol:NAD+ oxidoreductase | H(+) + NADH(2-) + L-histidinal ⇌ L-histidinol(1+) + NAD(+) | intracellular | 1.1.1.23 | Sama_1942 or MetaCyc_GH0T_2019_MONOMER | -
L-Histidinol-phosphate phosphohydrolase | L-histidinol(1+) + phosphate ⇌ L-histidinol phosphate(1-) + H2O | intracellular | 3.1.3.15 | Sama_1944 or MetaCyc_GH0T_2021_MONOMER | -
5-Amino-2-oxopentanoate:2-oxoglutarate aminotransferase | 3-(imidazol-4-yl)-2-oxopropyl phosphate(2-) + L-glutamate ⇌ L-histidinol phosphate(1-) + 2-oxoglutarate | intracellular | 2.6.1.9 | Sama_1943 or MetaCyc_GH0T_2020_MONOMER | -
R00270 | H(+) + H2O + 4-oxoglutaramate ⇌ H(+) + NH4(+) + 2-oxoglutarate | intracellular | - | - | -
N-Formimino-L-glutamate formiminohydrolase | H2O + N-formimidoyl-L-glutamate(1-) ⇌ formamide + L-glutamate | intracellular | 3.5.3.8 | MetaCyc_GH0T_3321_MONOMER | -
R04558 | H(+) + D-erythro-1-(imidazol-4-yl)glycerol 3-phosphate(2-) + 5-amino-1-(5-phospho-D-ribosyl)imidazole-4-carboxamide(2-) + L-glutamate ⇌ 5-[(5-phospho-1-deoxy-D-ribulos-1-ylimino)methylamino]-1-(5-phospho-D-ribosyl)imidazole-4-carboxamide + L-glutamine zwitterion | intracellular | 2.4.2.-, 4.1.3.- | Sama_1947 or Sama_1945 or MetaCyc_GH0T_2022_MONOMER or MetaCyc_GH0T_2024_MONOMER | -
N-(5'-Phospho-D-ribosylformimino)-5-amino-1- (5''-phospho-D-ribosyl)-4-imidazolecarboxamide ketol-isomerase | 1-(5-phospho-D-ribosyl)-5-[(5-phospho-D-ribosylamino)methylideneamino]imidazole-4-carboxamide(4-) ⇌ 5-[(5-phospho-1-deoxy-D-ribulos-1-ylimino)methylamino]-1-(5-phospho-D-ribosyl)imidazole-4-carboxamide | intracellular | 5.3.1.16 | Sama_1946 or MetaCyc_GH0T_2023_MONOMER | -
4,5-Dihydro-4-oxo-5-imidazolepropanoate hydro-lyase | H(+) + 4-Imidazolone-5-propanoate ⇌ H(+) + H2O + trans-urocanate | intracellular | 4.2.1.49 | Sama_1632 or MetaCyc_GH0T_1694_MONOMER | -
1-(5-phospho-D-ribosyl)-ATP:diphosphate phospho-alpha-D-ribosyl-transferase | ATP + 5-phosphoribosyl diphosphate ⇌ diphosphate(3-) + 1-(5-phospho-D-ribosyl)-ATP | intracellular | 2.4.2.17 | Sama_1941 or MetaCyc_GH0T_2018_MONOMER | -
Phosphoribosyl-ATP pyrophosphohydrolase | H(+) + diphosphate(3-) + 1-(5-phosphoribosyl)-5'-AMP ⇌ 1-(5-phospho-D-ribosyl)-ATP + H2O | intracellular | 3.6.1.31 | Sama_1948 or MetaCyc_GH0T_2025_MONOMER | -
D-erythro-1-(Imidazol-4-yl)glycerol 3-phosphate hydro-lyase | 3-(imidazol-4-yl)-2-oxopropyl phosphate(2-) + H2O ⇌ D-erythro-1-(imidazol-4-yl)glycerol 3-phosphate(2-) | intracellular | 4.2.1.19 | Sama_1944 or MetaCyc_GH0T_2021_MONOMER | -
1-(5-phospho-D-ribosyl)-AMP 1,6-hydrolase | 1-(5-phospho-D-ribosyl)-5-[(5-phospho-D-ribosylamino)methylideneamino]imidazole-4-carboxamide(4-) ⇌ 1-(5-phosphoribosyl)-5'-AMP + H2O | intracellular | 3.5.4.19 | Sama_1948 or MetaCyc_GH0T_2025_MONOMER | -
R04282 | H(+) + H2O + 4-Imidazolone-5-propanoate ⇌ H(+) + formyl-isoglutamine | intracellular | - | - | -

Subsystem: Histidine metabolism